One subsystem of Linum_usitatissimum_SEED_model (dengxiao01/model_contorl), a genome-scale metabolic model of Linum usitatissimum: 21 reactions and 46 genes.
The model file names no subsystems; reactions are grouped by the subsystem or pathway that their identifiers have in BiGG, VMH, KEGG or MetaCyc, so a group may be only a fragment of its pathway.

reaction | equation | compartment | EC | gene rule | PMID
L-Alanine:2-oxoglutarate aminotransferase | 2-Oxoglutarate + L-Alanine <=> Pyruvate + L-Glutamate | mitochondria_0 | 2.6.1.2 | Lus10036850 or Lus10026692 or Lus10037455 or Lus10004623 or Lus10003935 or Lus10006203 | -
L-Alanine:glyoxylate aminotransferase | L-Alanine + Glyoxalate <=> Pyruvate + Glycine | mitochondria_0 | 2.6.1.44 | Lus10026692 or Lus10004480 or Lus10004623 or Lus10022424 or Lus10009710 or Lus10006203 or Lus10029922 or Lus10036850 or Lus10009086 or Lus10025262 | -
L-Glutamate:ammonia ligase (ADP-forming) | ATP + NH3 + L-Glutamate => ADP + Phosphate + L-Glutamine + H+ | mitochondria_0 | 6.3.1.2 | Lus10034016 or Lus10017404 or Lus10004037 or Lus10001115 or Lus10012536 or Lus10010203 or Lus10020812 | -
L-Aspartate:2-oxoglutarate aminotransferase | 2-Oxoglutarate + L-Aspartate <=> L-Glutamate + Oxaloacetate | mitochondria_0 | 2.6.1.1 | Lus10001938 or Lus10025252 or Lus10011101 or Lus10023080 or Lus10001753 or Lus10043222 or Lus10032388 or Lus10020720 or Lus10029796 or Lus10022137 | -
1 pyrroline 5 carboxylate dehydrogenase m0 | 2 H2O + NAD + 1-Pyrroline-5-carboxylate <=> NADH + L-Glutamate + H+ | mitochondria_0 | 1.5.1.12 | Lus10004264 or Lus10042174 | -
L-Alanine:2-oxoglutarate aminotransferase | 2-Oxoglutarate + L-Alanine <=> Pyruvate + L-Glutamate | peroxisome_0 | 2.6.1.2 | Lus10036850 or Lus10026692 or Lus10037455 or Lus10004623 or Lus10003935 or Lus10006203 | -
L-Alanine:glyoxylate aminotransferase | L-Alanine + Glyoxalate <=> Pyruvate + Glycine | peroxisome_0 | 2.6.1.44 | Lus10026692 or Lus10004480 or Lus10004623 or Lus10022424 or Lus10009710 or Lus10006203 or Lus10029922 or Lus10036850 or Lus10009086 or Lus10025262 | -
L-Aspartate:2-oxoglutarate aminotransferase | 2-Oxoglutarate + L-Aspartate <=> L-Glutamate + Oxaloacetate | peroxisome_0 | 2.6.1.1 | Lus10001938 or Lus10025252 or Lus10011101 or Lus10023080 or Lus10001753 or Lus10043222 or Lus10032388 or Lus10020720 or Lus10029796 or Lus10022137 | -
L-Alanine:glyoxylate aminotransferase | L-Alanine + Glyoxalate <=> Pyruvate + Glycine | stroma_0 | 2.6.1.44 | Lus10026692 or Lus10004480 or Lus10004623 or Lus10022424 or Lus10009710 or Lus10006203 or Lus10029922 or Lus10036850 or Lus10009086 or Lus10025262 | -
L-Alanine:2-oxoglutarate aminotransferase | 2-Oxoglutarate + L-Alanine <=> Pyruvate + L-Glutamate | stroma_0 | 2.6.1.2 | Lus10036850 or Lus10026692 or Lus10037455 or Lus10004623 or Lus10003935 or Lus10006203 | -
L-glutamate:NAD+ oxidoreductase (transaminating) | NAD + 2 L-Glutamate <=> NADH + 2-Oxoglutarate + L-Glutamine + H+ | stroma_0 | 1.4.1.14 | Lus10000390 | -
L-Aspartate:2-oxoglutarate aminotransferase | 2-Oxoglutarate + L-Aspartate <=> L-Glutamate + Oxaloacetate | stroma_0 | 2.6.1.1 | Lus10001938 or Lus10025252 or Lus10011101 or Lus10023080 or Lus10001753 or Lus10043222 or Lus10032388 or Lus10020720 or Lus10029796 or Lus10022137 | -
L-Glutamate:ammonia ligase (ADP-forming) | ATP + NH3 + L-Glutamate => ADP + Phosphate + L-Glutamine + H+ | stroma_0 | 6.3.1.2 | Lus10034016 or Lus10017404 or Lus10004037 or Lus10001115 or Lus10012536 or Lus10010203 or Lus10020812 | -
L-Citrulline:L-aspartate ligase (AMP-forming) | ATP + L-Aspartate + Citrulline => PPi + AMP + 2 H+ + L-Argininosuccinate | stroma_0 | 6.3.4.5 | Lus10012800 or Lus10013207 or Lus10033978 | -
2 Nomega L argininosuccinate arginine lyase fumarate forming d0 | L-Argininosuccinate <=> L-Arginine + Fumarate | stroma_0 | 4.3.2.1 | Lus10032846 or Lus10002606 | -
L-Glutamate:NADP+ oxidoreductase (deaminating) | H2O + NADP + L-Glutamate <=> NADPH + NH3 + 2-Oxoglutarate + H+ | cytosol_0 | 1.4.1.3, 1.4.1.4 | Lus10037612 or Lus10006872 | -
L-Alanine:2-oxoglutarate aminotransferase | 2-Oxoglutarate + L-Alanine <=> Pyruvate + L-Glutamate | cytosol_0 | 2.6.1.2 | Lus10036850 or Lus10026692 or Lus10037455 or Lus10004623 or Lus10003935 or Lus10006203 | -
L-Glutamate:ammonia ligase (ADP-forming) | ATP + NH3 + L-Glutamate => ADP + Phosphate + L-Glutamine + H+ | cytosol_0 | 6.3.1.2 | Lus10034016 or Lus10017404 or Lus10004037 or Lus10001115 or Lus10012536 or Lus10010203 or Lus10020812 | -
L-Glutamine amidohydrolase | H2O + L-Glutamine => NH3 + L-Glutamate | cytosol_0 | 3.5.1.2, 3.5.1.38, 6.3.5.4 | Lus10000200 or Lus10017307 or Lus10003203 | -
L-Aspartate:2-oxoglutarate aminotransferase | 2-Oxoglutarate + L-Aspartate <=> L-Glutamate + Oxaloacetate | cytosol_0 | 2.6.1.1 | Lus10001938 or Lus10025252 or Lus10011101 or Lus10023080 or Lus10001753 or Lus10043222 or Lus10032388 or Lus10020720 or Lus10029796 or Lus10022137 | -
L-aspartate:L-glutamine amido-ligase (AMP-forming) | H2O + ATP + L-Aspartate + L-Glutamine => PPi + AMP + L-Glutamate + 2 H+ + L-Asparagine | cytosol_0 | 6.3.5.4 | Lus10041698 or Lus10042281 or Lus10031870 or Lus10024052 | -

Genes: Lus10000390, Lus10037612, Lus10006872, Lus10034016, Lus10017404, Lus10004037, Lus10001115, Lus10012536, Lus10010203, Lus10020812, Lus10000200, Lus10017307, Lus10003203, Lus10036850, Lus10026692, Lus10037455, Lus10004623, Lus10003935, Lus10006203, Lus10001938, Lus10025252, Lus10011101, Lus10023080, Lus10001753, Lus10043222, Lus10032388, Lus10020720, Lus10029796, Lus10022137, Lus10004480, Lus10022424, Lus10009710, Lus10029922, Lus10009086, Lus10025262, Lus10041698, Lus10042281, Lus10031870, Lus10024052, Lus10032846, Lus10002606, Lus10012800, Lus10013207, Lus10033978, Lus10004264, Lus10042174

Subsystem: Alanine, aspartate and glutamate metabolism